One subsystem of iGint (maureencarey/paradigm), a genome-scale metabolic model of an organism or community that the file does not name: 4 reactions and 2 genes.
The model file names no subsystems; reactions are grouped by the subsystem or pathway that their identifiers have in BiGG, VMH, KEGG or MetaCyc, so a group may be only a fragment of its pathway.

reaction | equation | compartment | EC | gene rule | PMID
L-Lactaldehyde:NADP+ 1-oxidoreductase | H+ + Methylglyoxal + Nicotinamide adenine dinucleotide phosphate - reduced -> L-Lactaldehyde + Nicotinamide adenine dinucleotide phosphate | cytoplasm | 1.2.1.49, 1.1.1.283 | - | -
Aldose reductase (methylglyoxal) | H+ + Methylglyoxal + Nicotinamide adenine dinucleotide phosphate - reduced -> Acetol cytosol + Nicotinamide adenine dinucleotide phosphate | cytoplasm | 1.1.1.- | - | -
Hydroxyacylglutathione hydrolase | H2O + (R)-S-Lactoylglutathione -> Reduced glutathione + H+ + D-Lactate | cytoplasm | 3.1.2.6 | GLP15_1569 | -
Lactoylglutathione lyase | Reduced glutathione + Methylglyoxal -> (R)-S-Lactoylglutathione | cytoplasm | 4.4.1.5 | GLP15_874 | -

Genes: GLP15_1569, GLP15_874

Subsystem: Methylglyoxal Metabolism